AA7 (Toepfer-Lab/C7-maize-syncom): Xenobiotic tolerance
Organism: an organism or community that the file does not name
11 reactions and 9 genes.
The model file names no subsystems; reactions are grouped by the subsystem or pathway that their identifiers have in BiGG, VMH, KEGG or MetaCyc, so a group may be only a fragment of its pathway.

- H+ + 2 NADPH + 2 4 6 Trinitrotoluene => 4 Hydroxylamino 2 6 dinitrotoluene + H2O + 2 NADP+ in the cytosol. TNT nitroreductase 4 Hydroxylamino 2 6 dinitrotoluene, encoded by WP_027920088.1 or WP_079226670.1 or WP_079228238.1 or WP_079228730.1 or WP_079229314.1.
- 4 Hydroxylamino 2 6 dinitrotoluene + 2 4 6 trinitrotoluene Meisenheimer dihydride complex => N N bis 3 5 dinitrotolyl amine + H2O + Nitrite in the cytosol. 2 4 6 dinitrotoluene meisenheimer dihydrideTNT derived hydroxylamines condensation, spontaneous (no gene).
- N N bis 3 5 dinitrotolyl amine [cytosol] + H+ [periplasm] => N N bis 3 5 dinitrotolyl amine [extracellular space] + H+ [cytosol]. N N bis 3 5 dinitrotolyl  amine extrusion pump, encoded by WP_079227922.1 and WP_079227923.1 and WP_079227924.1.
- H+ + 2 NADH + 2 4 6 Trinitrotoluene => 4 Hydroxylamino 2 6 dinitrotoluene + H2O + 2 NAD+ in the cytosol. TNT nitroreductase 4 Hydroxylamino 2 6 dinitrotoluene, encoded by WP_079227535.1 or WP_079228730.1.
- H+ + 2 NADPH + 2 4 6 Trinitrotoluene => 2 Hydroxylamino 4 6 dinitrotoluene + H2O + 2 NADP+ in the cytosol. TNT nitroreductase 2 Hydroxylamino 4 6 dinitrotoluene, encoded by WP_027920088.1 or WP_079226670.1 or WP_079228238.1 or WP_079228730.1 or WP_079229314.1.
- 2 Hydroxylamino 4 6 dinitrotoluene + 2 4 6 trinitrotoluene Meisenheimer dihydride complex => N 2 methyl 3 5 dinitrophenyl 4 methyl 3 5 dinitroaniline + H2O + Nitrite in the cytosol. 2 4 6 dinitrotoluene meisenheimer dihydrideTNT derived hydroxylamines condensation, spontaneous (no gene).
- N 2 methyl 3 5 dinitrophenyl 4 methyl 3 5 dinitroaniline [cytosol] + H+ [periplasm] => N 2 methyl 3 5 dinitrophenyl 4 methyl 3 5 dinitroaniline [extracellular space] + H+ [cytosol]. N  2 methyl 3 5 dinitrophenyl  4 methyl 3 5 dinitroaniline extrusion pump, encoded by WP_079227922.1 and WP_079227923.1 and WP_079227924.1.
- H+ + 2 NADH + 2 4 6 Trinitrotoluene => 2 Hydroxylamino 4 6 dinitrotoluene + H2O + 2 NAD+ in the cytosol. TNT nitroreductase 2 Hydroxylamino 4 6 dinitrotoluene, encoded by WP_079228730.1.
- H+ + NADPH + 2 2 4 6 Trinitrotoluene => NADP+ + 2 2 4 6 Trinitrotoluene Meisenheimer monohydride complex in the cytosol. TNT nitroreductase Meisenheimer monohydride complex forming, encoded by WP_079226670.1.
- H+ + NADPH + 2 2 4 6 Trinitrotoluene Meisenheimer monohydride complex => NADP+ + 2 2 4 6 trinitrotoluene Meisenheimer dihydride complex in the cytosol. TNT nitroreductase Meisenheimer dihydride complex forming, encoded by WP_079226670.1.
- H+ [periplasm] + 2 4 6 Trinitrotoluene [cytosol] => H+ [cytosol] + 2 4 6 Trinitrotoluene [extracellular space]. 2 4 6 trinitrotoluene extrusion pump, encoded by WP_079227922.1 and WP_079227923.1 and WP_079227924.1.

Genes: WP_079227922.1, WP_079227923.1, WP_079227924.1, WP_027920088.1, WP_079226670.1, WP_079228238.1, WP_079228730.1, WP_079229314.1, WP_079227535.1